One subsystem of Holdemania_0 (cgj-tang/MAMBO_MCMC_run), a genome-scale metabolic model of an organism or community that the file does not name: 5 reactions and 6 genes.
The model file names no subsystems; reactions are grouped by the subsystem or pathway that their identifiers have in BiGG, VMH, KEGG or MetaCyc, so a group may be only a fragment of its pathway.

1. isocitrate hydro-lyase, EC 4.2.1.3
   Isocitrate ⇌ H2O + cis-Aconitate  (cytosol_0)
   Genes: unknown gene and ((kb|g.2177.peg.1827) or (kb|g.2177.peg.1795))

2. citrate hydro-lyase, EC 4.2.1.3, 4.2.1.4
   Citrate ⇌ H2O + cis-Aconitate  (cytosol_0)
   Genes: unknown gene and ((kb|g.2177.peg.1827) or (kb|g.2177.peg.1795))

3. Isocitrate:NAD+ oxidoreductase (decarboxylating), EC 1.1.1.286, 1.1.1.41
   NAD + Isocitrate → NADH + CO2 + 2-Oxoglutarate  (cytosol_0)
   Genes: kb|g.2177.peg.1912

4. (S)-Malate hydro-lyase, EC 4.2.1.2
   L-Malate ⇌ H2O + Fumarate  (cytosol_0)
   Genes: (kb|g.2177.peg.1623) or (kb|g.2177.peg.1791)

5. Citrate oxaloacetate-lyase ((pro-3S)-CH2COO- -> acetyl-CoA), EC 2.3.3.1, 2.3.3.16, 2.3.3.3
   H2O + Acetyl-CoA + Oxaloacetate → CoA + H+ + Citrate  (cytosol_0)
   Genes: kb|g.2177.peg.1415

Genes: kb|g.2177.peg.1827, kb|g.2177.peg.1795, kb|g.2177.peg.1912, kb|g.2177.peg.1623, kb|g.2177.peg.1791, kb|g.2177.peg.1415

Subsystem: Citrate cycle (TCA cycle)